mitoMAP (inclusive Mouse-GEM GPR patch) (james-os/Metabolic-pipeline): Leucine degradation
Organism: Mus musculus
5 reactions and 19 genes.

reaction | equation | compartment | EC | gene rule | PMID
LEUTAm L-Leucine + 2-Oxoglutarate --> 4-Methyl-2-oxopentanoate + L-Glutamate | 2-Oxoglutarate + L-Leucine ⇌ 4-Methyl-2-oxopentanoate + L-Glutamate | mitochondrion | 2.6.1.42, 2.6.1.6, 2.6.1.67 | Bcat2 or ENSG00000105552 | -
OIVD1m 4-Methyl-2-oxopentanoate + NAD+ + CoA -> NADH + CO2 + 3-Methylbutanoyl-CoA | 4-Methyl-2-oxopentanoate + CoA + NAD → CO2 + 3-Methylbutanoyl-CoA + NADH | mitochondrion | 1.2.1, 1.2.1.25 | (Bckdha and Bckdhb and Dbt and Dld) or (ENSG00000248098 and ENSG00000083123 and ENSG00000137992 and ENSG00000091140) | -
r0655 3-Methylbutanoyl-CoA + Q --> 3-Methylcrotonyl-CoA + QH2 | 3-Methylbutanoyl-CoA + Ubiquinone → 3-Methylcrotonyl-CoA + Ubiquinol | mitochondrion | - | (Ivd or ENSG00000128928) or Acadsb | -
MCCCrm ATP + 3-Methylcrotonyl-CoA + HCO3 ---> ADP + Orthophosphate + 3-Methylglutaconyl-CoA | 3-Methylcrotonyl-CoA + ATP + HCO3- → 3-Methylglutaconyl-CoA + ADP + H + Orthophosphate | mitochondrion | 6.4.1.4 | (Mccc1 and Mccc2) or (ENSG00000078070 and ENSG00000131844) | -
MGCHrm 3-Methylglutaconyl-CoA + H2O --> (S)-3-Hydroxy-3-methylglutaryl-CoA | 3-Methylglutaconyl-CoA + H2O ⇌ (S)-3-Hydroxy-3-methylglutaryl-CoA | mitochondrion | 4.2.1.18 | Auh or ENSG00000148090 | -

Genes: Bcat2, ENSG00000105552, Bckdha, Bckdhb, Dbt, Dld, ENSG00000248098, ENSG00000083123, ENSG00000137992, ENSG00000091140, Ivd, ENSG00000128928, Acadsb, Mccc1, Mccc2, ENSG00000078070, ENSG00000131844, Auh, ENSG00000148090